One subsystem of m9-EX_ac_e3.33Context_Model (extrevaro/e-merlin), a genome-scale metabolic model of Escherichia coli str. K-12 substr. MG1655: 10 reactions and 39 genes.
The model file names no subsystems; reactions are grouped by the subsystem or pathway that their identifiers have in BiGG, VMH, KEGG or MetaCyc, so a group may be only a fragment of its pathway.

reaction | equation | compartment | EC | gene rule | PMID
Acetate kinase | Acetate + ATP C10H12N5O13P3 ⇌ Acetyl phosphate + ADP C10H12N5O10P2 | cytosol | 2.7.2.1, 2.7.2.15 | purT or ackA or tdcD | -
Phosphotransacetylase | Acetyl-CoA + Phosphate ⇌ Acetyl phosphate + CoA | cytosol | 2.3.1.8 | pta or eutD | -
Acetyl-CoA synthetase | Acetate + ATP C10H12N5O13P3 + CoA → Acetyl-CoA + AMP C10H12N5O7P + Diphosphate | cytosol | 6.2.1.1 | acs | -
Acetaldehyde dehydrogenase (acetylating) | Acetaldehyde + CoA + NAD+ ⇌ Acetyl-CoA + H+ + NADH | cytosol | 1.2.1.10 | mhpF or adhE | -
Pyruvate synthase | CoA + 2 Flavodoxin semi oxidized + Pyruvate ⇌ Acetyl-CoA + CO2 + 2 Flavodoxin reduced + H+ | cytosol | - | (fldA and ydbK) or (ydbK and fldB) | -
Alcohol dehydrogenase (ethanol) | Ethanol + NAD+ ⇌ Acetaldehyde + H+ + NADH | cytosol | 1.1.1.1, 1.1.1.71 | frmA or adhE or adhP | -
D-lactate dehydrogenase | D-Lactate + NAD+ ⇌ H+ + NADH + Pyruvate | cytosol | 1.1.1.28 | ldhA or dld | -
Pyruvate formate lyase | CoA + Pyruvate → Acetyl-CoA + Formate | cytosol | 2.3.1.54 | (pflA and pflB) or (pflA and tdcE) or (pflD and pflC) or (pflA and pflB and grcA) | -
Formate-hydrogen lyase | Formate + H+ → CO2 + Hydrogen | cytosol | - | (hycG and hycF and hycE and hycD and hycC and hycB and fdhF) or (hyfA and hyfB and hyfC and hyfD and hyfE and hyfF and hyfG and hyfH and hyfI and hyfJ and fdhF) | - Closed in the default model.
Oxaloacetate decarboxylase | H+ + Oxaloacetate → CO2 + Pyruvate | cytosol | 1.1.1.38, 1.1.1.40, 4.1.1.3 | eda | -

Genes: mhpF, adhE, purT, ackA, tdcD, acs, frmA, adhP, hycG, hycF, hycE, hycD, hycC, hycB, fdhF, hyfA, hyfB, hyfC, hyfD, hyfE, hyfF, hyfG, hyfH, hyfI, hyfJ, ldhA, dld, eda, pflA, pflB, tdcE, pflD, pflC, grcA, fldA, ydbK, fldB, pta, eutD

Subsystem: Pyruvate metabolism